Reactions with no subsystem in Saccharomyces cerevisiae S288C (part 18 of 20)
Subsystem of ecModel_batch (SysBioChalmers/workshops), a genome-scale metabolic model of Saccharomyces cerevisiae S288C. It holds 4168 reactions and 1104 genes.

reaction | equation | compartment | EC | gene rule | PMID
r_3926_REV: 1-phosphatidyl-1D-myo-inositol 4,5-bisphosphate (1-18:1, 2-18:1) transport, cell envelope-ER membrane (reversible) | 1-phosphatidyl-1D-myo-inositol 4,5-bisphosphate (1-18:1, 2-18:1) [endoplasmic reticulum membrane] => 1-phosphatidyl-1D-myo-inositol 4,5-bisphosphate (1-18:1, 2-18:1) [cell envelope] | several | - | - | -
r_3639_REV: 1-phosphatidyl-1D-myo-inositol 4,5-bisphosphate (1-18:1, 2-18:1) transport, nucleus-cytoplasm (reversible) | 1-phosphatidyl-1D-myo-inositol 4,5-bisphosphate (1-18:1, 2-18:1) [cytoplasm] => 1-phosphatidyl-1D-myo-inositol 4,5-bisphosphate (1-18:1, 2-18:1) [nucleus] | several | - | - | -
r_3639: 1-phosphatidyl-1D-myo-inositol 4,5-bisphosphate (1-18:1, 2-18:1) transport, nucleus-cytoplasm | 1-phosphatidyl-1D-myo-inositol 4,5-bisphosphate (1-18:1, 2-18:1) [nucleus] => 1-phosphatidyl-1D-myo-inositol 4,5-bisphosphate (1-18:1, 2-18:1) [cytoplasm] | several | - | - | -
r_3624: 1-phosphatidyl-1D-myo-inositol 4-phosphate (1-16:0, 2-16:1) transport, cell envelope-cytoplasm | 1-phosphatidyl-1D-myo-inositol 4-phosphate (1-16:0, 2-16:1) [cell envelope] => 1-phosphatidyl-1D-myo-inositol 4-phosphate (1-16:0, 2-16:1) [cytoplasm] | several | - | - | -
r_3624_REV: 1-phosphatidyl-1D-myo-inositol 4-phosphate (1-16:0, 2-16:1) transport, cell envelope-cytoplasm (reversible) | 1-phosphatidyl-1D-myo-inositol 4-phosphate (1-16:0, 2-16:1) [cytoplasm] => 1-phosphatidyl-1D-myo-inositol 4-phosphate (1-16:0, 2-16:1) [cell envelope] | several | - | - | -
r_3911: 1-phosphatidyl-1D-myo-inositol 4-phosphate (1-16:0, 2-16:1) transport, cell envelope-ER membrane | 1-phosphatidyl-1D-myo-inositol 4-phosphate (1-16:0, 2-16:1) [cell envelope] => 1-phosphatidyl-1D-myo-inositol 4-phosphate (1-16:0, 2-16:1) [endoplasmic reticulum membrane] | several | - | - | -
r_3911_REV: 1-phosphatidyl-1D-myo-inositol 4-phosphate (1-16:0, 2-16:1) transport, cell envelope-ER membrane (reversible) | 1-phosphatidyl-1D-myo-inositol 4-phosphate (1-16:0, 2-16:1) [endoplasmic reticulum membrane] => 1-phosphatidyl-1D-myo-inositol 4-phosphate (1-16:0, 2-16:1) [cell envelope] | several | - | - | -
r_3625: 1-phosphatidyl-1D-myo-inositol 4-phosphate (1-16:1, 2-16:1) transport, cell envelope-cytoplasm | 1-phosphatidyl-1D-myo-inositol 4-phosphate (1-16:1, 2-16:1) [cell envelope] => 1-phosphatidyl-1D-myo-inositol 4-phosphate (1-16:1, 2-16:1) [cytoplasm] | several | - | - | -
r_3625_REV: 1-phosphatidyl-1D-myo-inositol 4-phosphate (1-16:1, 2-16:1) transport, cell envelope-cytoplasm (reversible) | 1-phosphatidyl-1D-myo-inositol 4-phosphate (1-16:1, 2-16:1) [cytoplasm] => 1-phosphatidyl-1D-myo-inositol 4-phosphate (1-16:1, 2-16:1) [cell envelope] | several | - | - | -
r_3912: 1-phosphatidyl-1D-myo-inositol 4-phosphate (1-16:1, 2-16:1) transport, cell envelope-ER membrane | 1-phosphatidyl-1D-myo-inositol 4-phosphate (1-16:1, 2-16:1) [cell envelope] => 1-phosphatidyl-1D-myo-inositol 4-phosphate (1-16:1, 2-16:1) [endoplasmic reticulum membrane] | several | - | - | -
r_3912_REV: 1-phosphatidyl-1D-myo-inositol 4-phosphate (1-16:1, 2-16:1) transport, cell envelope-ER membrane (reversible) | 1-phosphatidyl-1D-myo-inositol 4-phosphate (1-16:1, 2-16:1) [endoplasmic reticulum membrane] => 1-phosphatidyl-1D-myo-inositol 4-phosphate (1-16:1, 2-16:1) [cell envelope] | several | - | - | -
r_3626: 1-phosphatidyl-1D-myo-inositol 4-phosphate (1-18:0, 2-16:1) transport, cell envelope-cytoplasm | 1-phosphatidyl-1D-myo-inositol 4-phosphate (1-18:0, 2-16:1) [cell envelope] => 1-phosphatidyl-1D-myo-inositol 4-phosphate (1-18:0, 2-16:1) [cytoplasm] | several | - | - | -
r_3626_REV: 1-phosphatidyl-1D-myo-inositol 4-phosphate (1-18:0, 2-16:1) transport, cell envelope-cytoplasm (reversible) | 1-phosphatidyl-1D-myo-inositol 4-phosphate (1-18:0, 2-16:1) [cytoplasm] => 1-phosphatidyl-1D-myo-inositol 4-phosphate (1-18:0, 2-16:1) [cell envelope] | several | - | - | -
r_3913: 1-phosphatidyl-1D-myo-inositol 4-phosphate (1-18:0, 2-16:1) transport, cell envelope-ER membrane | 1-phosphatidyl-1D-myo-inositol 4-phosphate (1-18:0, 2-16:1) [cell envelope] => 1-phosphatidyl-1D-myo-inositol 4-phosphate (1-18:0, 2-16:1) [endoplasmic reticulum membrane] | several | - | - | -
r_3913_REV: 1-phosphatidyl-1D-myo-inositol 4-phosphate (1-18:0, 2-16:1) transport, cell envelope-ER membrane (reversible) | 1-phosphatidyl-1D-myo-inositol 4-phosphate (1-18:0, 2-16:1) [endoplasmic reticulum membrane] => 1-phosphatidyl-1D-myo-inositol 4-phosphate (1-18:0, 2-16:1) [cell envelope] | several | - | - | -
r_3627: 1-phosphatidyl-1D-myo-inositol 4-phosphate (1-18:1, 2-16:1) transport, cell envelope-cytoplasm | 1-phosphatidyl-1D-myo-inositol 4-phosphate (1-18:1, 2-16:1) [cell envelope] => 1-phosphatidyl-1D-myo-inositol 4-phosphate (1-18:1, 2-16:1) [cytoplasm] | several | - | - | -
r_3627_REV: 1-phosphatidyl-1D-myo-inositol 4-phosphate (1-18:1, 2-16:1) transport, cell envelope-cytoplasm (reversible) | 1-phosphatidyl-1D-myo-inositol 4-phosphate (1-18:1, 2-16:1) [cytoplasm] => 1-phosphatidyl-1D-myo-inositol 4-phosphate (1-18:1, 2-16:1) [cell envelope] | several | - | - | -
r_3914: 1-phosphatidyl-1D-myo-inositol 4-phosphate (1-18:1, 2-16:1) transport, cell envelope-ER membrane | 1-phosphatidyl-1D-myo-inositol 4-phosphate (1-18:1, 2-16:1) [cell envelope] => 1-phosphatidyl-1D-myo-inositol 4-phosphate (1-18:1, 2-16:1) [endoplasmic reticulum membrane] | several | - | - | -
r_3914_REV: 1-phosphatidyl-1D-myo-inositol 4-phosphate (1-18:1, 2-16:1) transport, cell envelope-ER membrane (reversible) | 1-phosphatidyl-1D-myo-inositol 4-phosphate (1-18:1, 2-16:1) [endoplasmic reticulum membrane] => 1-phosphatidyl-1D-myo-inositol 4-phosphate (1-18:1, 2-16:1) [cell envelope] | several | - | - | -
r_3628: 1-phosphatidyl-1D-myo-inositol 4-phosphate (1-16:0, 2-18:1) transport, cell envelope-cytoplasm | 1-phosphatidyl-1D-myo-inositol 4-phosphate (1-16:0, 2-18:1) [cell envelope] => 1-phosphatidyl-1D-myo-inositol 4-phosphate (1-16:0, 2-18:1) [cytoplasm] | several | - | - | -
r_3628_REV: 1-phosphatidyl-1D-myo-inositol 4-phosphate (1-16:0, 2-18:1) transport, cell envelope-cytoplasm (reversible) | 1-phosphatidyl-1D-myo-inositol 4-phosphate (1-16:0, 2-18:1) [cytoplasm] => 1-phosphatidyl-1D-myo-inositol 4-phosphate (1-16:0, 2-18:1) [cell envelope] | several | - | - | -
r_3915: 1-phosphatidyl-1D-myo-inositol 4-phosphate (1-16:0, 2-18:1) transport, cell envelope-ER membrane | 1-phosphatidyl-1D-myo-inositol 4-phosphate (1-16:0, 2-18:1) [cell envelope] => 1-phosphatidyl-1D-myo-inositol 4-phosphate (1-16:0, 2-18:1) [endoplasmic reticulum membrane] | several | - | - | -
r_3915_REV: 1-phosphatidyl-1D-myo-inositol 4-phosphate (1-16:0, 2-18:1) transport, cell envelope-ER membrane (reversible) | 1-phosphatidyl-1D-myo-inositol 4-phosphate (1-16:0, 2-18:1) [endoplasmic reticulum membrane] => 1-phosphatidyl-1D-myo-inositol 4-phosphate (1-16:0, 2-18:1) [cell envelope] | several | - | - | -
r_3629: 1-phosphatidyl-1D-myo-inositol 4-phosphate (1-16:1, 2-18:1) transport, cell envelope-cytoplasm | 1-phosphatidyl-1D-myo-inositol 4-phosphate (1-16:1, 2-18:1) [cell envelope] => 1-phosphatidyl-1D-myo-inositol 4-phosphate (1-16:1, 2-18:1) [cytoplasm] | several | - | - | -
r_3629_REV: 1-phosphatidyl-1D-myo-inositol 4-phosphate (1-16:1, 2-18:1) transport, cell envelope-cytoplasm (reversible) | 1-phosphatidyl-1D-myo-inositol 4-phosphate (1-16:1, 2-18:1) [cytoplasm] => 1-phosphatidyl-1D-myo-inositol 4-phosphate (1-16:1, 2-18:1) [cell envelope] | several | - | - | -
r_3916: 1-phosphatidyl-1D-myo-inositol 4-phosphate (1-16:1, 2-18:1) transport, cell envelope-ER membrane | 1-phosphatidyl-1D-myo-inositol 4-phosphate (1-16:1, 2-18:1) [cell envelope] => 1-phosphatidyl-1D-myo-inositol 4-phosphate (1-16:1, 2-18:1) [endoplasmic reticulum membrane] | several | - | - | -
r_3916_REV: 1-phosphatidyl-1D-myo-inositol 4-phosphate (1-16:1, 2-18:1) transport, cell envelope-ER membrane (reversible) | 1-phosphatidyl-1D-myo-inositol 4-phosphate (1-16:1, 2-18:1) [endoplasmic reticulum membrane] => 1-phosphatidyl-1D-myo-inositol 4-phosphate (1-16:1, 2-18:1) [cell envelope] | several | - | - | -
r_3630: 1-phosphatidyl-1D-myo-inositol 4-phosphate (1-18:0, 2-18:1) transport, cell envelope-cytoplasm | 1-phosphatidyl-1D-myo-inositol 4-phosphate (1-18:0, 2-18:1) [cell envelope] => 1-phosphatidyl-1D-myo-inositol 4-phosphate (1-18:0, 2-18:1) [cytoplasm] | several | - | - | -
r_3630_REV: 1-phosphatidyl-1D-myo-inositol 4-phosphate (1-18:0, 2-18:1) transport, cell envelope-cytoplasm (reversible) | 1-phosphatidyl-1D-myo-inositol 4-phosphate (1-18:0, 2-18:1) [cytoplasm] => 1-phosphatidyl-1D-myo-inositol 4-phosphate (1-18:0, 2-18:1) [cell envelope] | several | - | - | -
r_3917: 1-phosphatidyl-1D-myo-inositol 4-phosphate (1-18:0, 2-18:1) transport, cell envelope-ER membrane | 1-phosphatidyl-1D-myo-inositol 4-phosphate (1-18:0, 2-18:1) [cell envelope] => 1-phosphatidyl-1D-myo-inositol 4-phosphate (1-18:0, 2-18:1) [endoplasmic reticulum membrane] | several | - | - | -
r_3917_REV: 1-phosphatidyl-1D-myo-inositol 4-phosphate (1-18:0, 2-18:1) transport, cell envelope-ER membrane (reversible) | 1-phosphatidyl-1D-myo-inositol 4-phosphate (1-18:0, 2-18:1) [endoplasmic reticulum membrane] => 1-phosphatidyl-1D-myo-inositol 4-phosphate (1-18:0, 2-18:1) [cell envelope] | several | - | - | -
r_3631: 1-phosphatidyl-1D-myo-inositol 4-phosphate (1-18:1, 2-18:1) transport, cell envelope-cytoplasm | 1-phosphatidyl-1D-myo-inositol 4-phosphate (1-18:1, 2-18:1) [cell envelope] => 1-phosphatidyl-1D-myo-inositol 4-phosphate (1-18:1, 2-18:1) [cytoplasm] | several | - | - | -
r_3631_REV: 1-phosphatidyl-1D-myo-inositol 4-phosphate (1-18:1, 2-18:1) transport, cell envelope-cytoplasm (reversible) | 1-phosphatidyl-1D-myo-inositol 4-phosphate (1-18:1, 2-18:1) [cytoplasm] => 1-phosphatidyl-1D-myo-inositol 4-phosphate (1-18:1, 2-18:1) [cell envelope] | several | - | - | -
r_3918: 1-phosphatidyl-1D-myo-inositol 4-phosphate (1-18:1, 2-18:1) transport, cell envelope-ER membrane | 1-phosphatidyl-1D-myo-inositol 4-phosphate (1-18:1, 2-18:1) [cell envelope] => 1-phosphatidyl-1D-myo-inositol 4-phosphate (1-18:1, 2-18:1) [endoplasmic reticulum membrane] | several | - | - | -
r_3918_REV: 1-phosphatidyl-1D-myo-inositol 4-phosphate (1-18:1, 2-18:1) transport, cell envelope-ER membrane (reversible) | 1-phosphatidyl-1D-myo-inositol 4-phosphate (1-18:1, 2-18:1) [endoplasmic reticulum membrane] => 1-phosphatidyl-1D-myo-inositol 4-phosphate (1-18:1, 2-18:1) [cell envelope] | several | - | - | -
r_3654: 1-phosphatidyl-1D-myo-inositol 3,5-bisphosphate (1-16:0, 2-16:1) transport, vacuolar membrane-cytoplasm | 1-phosphatidyl-1D-myo-inositol 3,5-bisphosphate (1-16:0, 2-16:1) [vacuolar membrane] => 1-phosphatidyl-1D-myo-inositol 3,5-bisphosphate (1-16:0, 2-16:1) [cytoplasm] | several | - | - | -
r_3654_REV: 1-phosphatidyl-1D-myo-inositol 3,5-bisphosphate (1-16:0, 2-16:1) transport, vacuolar membrane-cytoplasm (reversible) | 1-phosphatidyl-1D-myo-inositol 3,5-bisphosphate (1-16:0, 2-16:1) [cytoplasm] => 1-phosphatidyl-1D-myo-inositol 3,5-bisphosphate (1-16:0, 2-16:1) [vacuolar membrane] | several | - | - | -
r_3949: 1-phosphatidyl-1D-myo-inositol 3,5-bisphosphate (1-16:0, 2-16:1) transport, vacuolar membrane-cell envelope | 1-phosphatidyl-1D-myo-inositol 3,5-bisphosphate (1-16:0, 2-16:1) [vacuolar membrane] => 1-phosphatidyl-1D-myo-inositol 3,5-bisphosphate (1-16:0, 2-16:1) [cell envelope] | several | - | - | -
r_3949_REV: 1-phosphatidyl-1D-myo-inositol 3,5-bisphosphate (1-16:0, 2-16:1) transport, vacuolar membrane-cell envelope (reversible) | 1-phosphatidyl-1D-myo-inositol 3,5-bisphosphate (1-16:0, 2-16:1) [cell envelope] => 1-phosphatidyl-1D-myo-inositol 3,5-bisphosphate (1-16:0, 2-16:1) [vacuolar membrane] | several | - | - | -
r_3655: 1-phosphatidyl-1D-myo-inositol 3,5-bisphosphate (1-16:1, 2-16:1) transport, vacuolar membrane-cytoplasm | 1-phosphatidyl-1D-myo-inositol 3,5-bisphosphate (1-16:1, 2-16:1) [vacuolar membrane] => 1-phosphatidyl-1D-myo-inositol 3,5-bisphosphate (1-16:1, 2-16:1) [cytoplasm] | several | - | - | -
r_3655_REV: 1-phosphatidyl-1D-myo-inositol 3,5-bisphosphate (1-16:1, 2-16:1) transport, vacuolar membrane-cytoplasm (reversible) | 1-phosphatidyl-1D-myo-inositol 3,5-bisphosphate (1-16:1, 2-16:1) [cytoplasm] => 1-phosphatidyl-1D-myo-inositol 3,5-bisphosphate (1-16:1, 2-16:1) [vacuolar membrane] | several | - | - | -
r_3950: 1-phosphatidyl-1D-myo-inositol 3,5-bisphosphate (1-16:1, 2-16:1) transport, vacuolar membrane-cell envelope | 1-phosphatidyl-1D-myo-inositol 3,5-bisphosphate (1-16:1, 2-16:1) [vacuolar membrane] => 1-phosphatidyl-1D-myo-inositol 3,5-bisphosphate (1-16:1, 2-16:1) [cell envelope] | several | - | - | -
r_3950_REV: 1-phosphatidyl-1D-myo-inositol 3,5-bisphosphate (1-16:1, 2-16:1) transport, vacuolar membrane-cell envelope (reversible) | 1-phosphatidyl-1D-myo-inositol 3,5-bisphosphate (1-16:1, 2-16:1) [cell envelope] => 1-phosphatidyl-1D-myo-inositol 3,5-bisphosphate (1-16:1, 2-16:1) [vacuolar membrane] | several | - | - | -
r_3656: 1-phosphatidyl-1D-myo-inositol 3,5-bisphosphate (1-18:0, 2-16:1) transport, vacuolar membrane-cytoplasm | 1-phosphatidyl-1D-myo-inositol 3,5-bisphosphate (1-18:0, 2-16:1) [vacuolar membrane] => 1-phosphatidyl-1D-myo-inositol 3,5-bisphosphate (1-18:0, 2-16:1) [cytoplasm] | several | - | - | -
r_3656_REV: 1-phosphatidyl-1D-myo-inositol 3,5-bisphosphate (1-18:0, 2-16:1) transport, vacuolar membrane-cytoplasm (reversible) | 1-phosphatidyl-1D-myo-inositol 3,5-bisphosphate (1-18:0, 2-16:1) [cytoplasm] => 1-phosphatidyl-1D-myo-inositol 3,5-bisphosphate (1-18:0, 2-16:1) [vacuolar membrane] | several | - | - | -
r_3951: 1-phosphatidyl-1D-myo-inositol 3,5-bisphosphate (1-18:0, 2-16:1) transport, vacuolar membrane-cell envelope | 1-phosphatidyl-1D-myo-inositol 3,5-bisphosphate (1-18:0, 2-16:1) [vacuolar membrane] => 1-phosphatidyl-1D-myo-inositol 3,5-bisphosphate (1-18:0, 2-16:1) [cell envelope] | several | - | - | -
r_3951_REV: 1-phosphatidyl-1D-myo-inositol 3,5-bisphosphate (1-18:0, 2-16:1) transport, vacuolar membrane-cell envelope (reversible) | 1-phosphatidyl-1D-myo-inositol 3,5-bisphosphate (1-18:0, 2-16:1) [cell envelope] => 1-phosphatidyl-1D-myo-inositol 3,5-bisphosphate (1-18:0, 2-16:1) [vacuolar membrane] | several | - | - | -
r_3657: 1-phosphatidyl-1D-myo-inositol 3,5-bisphosphate (1-18:1, 2-16:1) transport, vacuolar membrane-cytoplasm | 1-phosphatidyl-1D-myo-inositol 3,5-bisphosphate (1-18:1, 2-16:1) [vacuolar membrane] => 1-phosphatidyl-1D-myo-inositol 3,5-bisphosphate (1-18:1, 2-16:1) [cytoplasm] | several | - | - | -
r_3657_REV: 1-phosphatidyl-1D-myo-inositol 3,5-bisphosphate (1-18:1, 2-16:1) transport, vacuolar membrane-cytoplasm (reversible) | 1-phosphatidyl-1D-myo-inositol 3,5-bisphosphate (1-18:1, 2-16:1) [cytoplasm] => 1-phosphatidyl-1D-myo-inositol 3,5-bisphosphate (1-18:1, 2-16:1) [vacuolar membrane] | several | - | - | -
r_3952: 1-phosphatidyl-1D-myo-inositol 3,5-bisphosphate (1-18:1, 2-16:1) transport, vacuolar membrane-cell envelope | 1-phosphatidyl-1D-myo-inositol 3,5-bisphosphate (1-18:1, 2-16:1) [vacuolar membrane] => 1-phosphatidyl-1D-myo-inositol 3,5-bisphosphate (1-18:1, 2-16:1) [cell envelope] | several | - | - | -
r_3952_REV: 1-phosphatidyl-1D-myo-inositol 3,5-bisphosphate (1-18:1, 2-16:1) transport, vacuolar membrane-cell envelope (reversible) | 1-phosphatidyl-1D-myo-inositol 3,5-bisphosphate (1-18:1, 2-16:1) [cell envelope] => 1-phosphatidyl-1D-myo-inositol 3,5-bisphosphate (1-18:1, 2-16:1) [vacuolar membrane] | several | - | - | -
r_3658: 1-phosphatidyl-1D-myo-inositol 3,5-bisphosphate (1-16:0, 2-18:1) transport, vacuolar membrane-cytoplasm | 1-phosphatidyl-1D-myo-inositol 3,5-bisphosphate (1-16:0, 2-18:1) [vacuolar membrane] => 1-phosphatidyl-1D-myo-inositol 3,5-bisphosphate (1-16:0, 2-18:1) [cytoplasm] | several | - | - | -
r_3658_REV: 1-phosphatidyl-1D-myo-inositol 3,5-bisphosphate (1-16:0, 2-18:1) transport, vacuolar membrane-cytoplasm (reversible) | 1-phosphatidyl-1D-myo-inositol 3,5-bisphosphate (1-16:0, 2-18:1) [cytoplasm] => 1-phosphatidyl-1D-myo-inositol 3,5-bisphosphate (1-16:0, 2-18:1) [vacuolar membrane] | several | - | - | -
r_3953: 1-phosphatidyl-1D-myo-inositol 3,5-bisphosphate (1-16:0, 2-18:1) transport, vacuolar membrane-cell envelope | 1-phosphatidyl-1D-myo-inositol 3,5-bisphosphate (1-16:0, 2-18:1) [vacuolar membrane] => 1-phosphatidyl-1D-myo-inositol 3,5-bisphosphate (1-16:0, 2-18:1) [cell envelope] | several | - | - | -
r_3953_REV: 1-phosphatidyl-1D-myo-inositol 3,5-bisphosphate (1-16:0, 2-18:1) transport, vacuolar membrane-cell envelope (reversible) | 1-phosphatidyl-1D-myo-inositol 3,5-bisphosphate (1-16:0, 2-18:1) [cell envelope] => 1-phosphatidyl-1D-myo-inositol 3,5-bisphosphate (1-16:0, 2-18:1) [vacuolar membrane] | several | - | - | -
r_3659: 1-phosphatidyl-1D-myo-inositol 3,5-bisphosphate (1-16:1, 2-18:1) transport, vacuolar membrane-cytoplasm | 1-phosphatidyl-1D-myo-inositol 3,5-bisphosphate (1-16:1, 2-18:1) [vacuolar membrane] => 1-phosphatidyl-1D-myo-inositol 3,5-bisphosphate (1-16:1, 2-18:1) [cytoplasm] | several | - | - | -
r_3659_REV: 1-phosphatidyl-1D-myo-inositol 3,5-bisphosphate (1-16:1, 2-18:1) transport, vacuolar membrane-cytoplasm (reversible) | 1-phosphatidyl-1D-myo-inositol 3,5-bisphosphate (1-16:1, 2-18:1) [cytoplasm] => 1-phosphatidyl-1D-myo-inositol 3,5-bisphosphate (1-16:1, 2-18:1) [vacuolar membrane] | several | - | - | -
r_3954: 1-phosphatidyl-1D-myo-inositol 3,5-bisphosphate (1-16:1, 2-18:1) transport, vacuolar membrane-cell envelope | 1-phosphatidyl-1D-myo-inositol 3,5-bisphosphate (1-16:1, 2-18:1) [vacuolar membrane] => 1-phosphatidyl-1D-myo-inositol 3,5-bisphosphate (1-16:1, 2-18:1) [cell envelope] | several | - | - | -
r_3954_REV: 1-phosphatidyl-1D-myo-inositol 3,5-bisphosphate (1-16:1, 2-18:1) transport, vacuolar membrane-cell envelope (reversible) | 1-phosphatidyl-1D-myo-inositol 3,5-bisphosphate (1-16:1, 2-18:1) [cell envelope] => 1-phosphatidyl-1D-myo-inositol 3,5-bisphosphate (1-16:1, 2-18:1) [vacuolar membrane] | several | - | - | -
r_3660: 1-phosphatidyl-1D-myo-inositol 3,5-bisphosphate (1-18:0, 2-18:1) transport, vacuolar membrane-cytoplasm | 1-phosphatidyl-1D-myo-inositol 3,5-bisphosphate (1-18:0, 2-18:1) [vacuolar membrane] => 1-phosphatidyl-1D-myo-inositol 3,5-bisphosphate (1-18:0, 2-18:1) [cytoplasm] | several | - | - | -
r_3660_REV: 1-phosphatidyl-1D-myo-inositol 3,5-bisphosphate (1-18:0, 2-18:1) transport, vacuolar membrane-cytoplasm (reversible) | 1-phosphatidyl-1D-myo-inositol 3,5-bisphosphate (1-18:0, 2-18:1) [cytoplasm] => 1-phosphatidyl-1D-myo-inositol 3,5-bisphosphate (1-18:0, 2-18:1) [vacuolar membrane] | several | - | - | -
r_3955: 1-phosphatidyl-1D-myo-inositol 3,5-bisphosphate (1-18:0, 2-18:1) transport, vacuolar membrane-cell envelope | 1-phosphatidyl-1D-myo-inositol 3,5-bisphosphate (1-18:0, 2-18:1) [vacuolar membrane] => 1-phosphatidyl-1D-myo-inositol 3,5-bisphosphate (1-18:0, 2-18:1) [cell envelope] | several | - | - | -
r_3955_REV: 1-phosphatidyl-1D-myo-inositol 3,5-bisphosphate (1-18:0, 2-18:1) transport, vacuolar membrane-cell envelope (reversible) | 1-phosphatidyl-1D-myo-inositol 3,5-bisphosphate (1-18:0, 2-18:1) [cell envelope] => 1-phosphatidyl-1D-myo-inositol 3,5-bisphosphate (1-18:0, 2-18:1) [vacuolar membrane] | several | - | - | -
r_3661: 1-phosphatidyl-1D-myo-inositol 3,5-bisphosphate (1-18:1, 2-18:1) transport, vacuolar membrane-cytoplasm | 1-phosphatidyl-1D-myo-inositol 3,5-bisphosphate (1-18:1, 2-18:1) [vacuolar membrane] => 1-phosphatidyl-1D-myo-inositol 3,5-bisphosphate (1-18:1, 2-18:1) [cytoplasm] | several | - | - | -
r_3661_REV: 1-phosphatidyl-1D-myo-inositol 3,5-bisphosphate (1-18:1, 2-18:1) transport, vacuolar membrane-cytoplasm (reversible) | 1-phosphatidyl-1D-myo-inositol 3,5-bisphosphate (1-18:1, 2-18:1) [cytoplasm] => 1-phosphatidyl-1D-myo-inositol 3,5-bisphosphate (1-18:1, 2-18:1) [vacuolar membrane] | several | - | - | -
r_3956: 1-phosphatidyl-1D-myo-inositol 3,5-bisphosphate (1-18:1, 2-18:1) transport, vacuolar membrane-cell envelope | 1-phosphatidyl-1D-myo-inositol 3,5-bisphosphate (1-18:1, 2-18:1) [vacuolar membrane] => 1-phosphatidyl-1D-myo-inositol 3,5-bisphosphate (1-18:1, 2-18:1) [cell envelope] | several | - | - | -
r_3956_REV: 1-phosphatidyl-1D-myo-inositol 3,5-bisphosphate (1-18:1, 2-18:1) transport, vacuolar membrane-cell envelope (reversible) | 1-phosphatidyl-1D-myo-inositol 3,5-bisphosphate (1-18:1, 2-18:1) [cell envelope] => 1-phosphatidyl-1D-myo-inositol 3,5-bisphosphate (1-18:1, 2-18:1) [vacuolar membrane] | several | - | - | -
r_3685: TAG (1-16:0, 2-16:1, 3-16:0) transport, ER membrane-lipid particle | triglyceride (1-16:0, 2-16:1, 3-16:0) [endoplasmic reticulum membrane] => triglyceride (1-16:0, 2-16:1, 3-16:0) [lipid particle] | several | - | - | -
r_3685_REV: TAG (1-16:0, 2-16:1, 3-16:0) transport, ER membrane-lipid particle (reversible) | triglyceride (1-16:0, 2-16:1, 3-16:0) [lipid particle] => triglyceride (1-16:0, 2-16:1, 3-16:0) [endoplasmic reticulum membrane] | several | - | - | -
r_3686: TAG (1-16:0, 2-16:1, 3-16:1) transport, ER membrane-lipid particle | triglyceride (1-16:0, 2-16:1, 3-16:1) [endoplasmic reticulum membrane] => triglyceride (1-16:0, 2-16:1, 3-16:1) [lipid particle] | several | - | - | -
r_3686_REV: TAG (1-16:0, 2-16:1, 3-16:1) transport, ER membrane-lipid particle (reversible) | triglyceride (1-16:0, 2-16:1, 3-16:1) [lipid particle] => triglyceride (1-16:0, 2-16:1, 3-16:1) [endoplasmic reticulum membrane] | several | - | - | -
r_3687: TAG (1-16:0, 2-16:1, 3-18:0) transport, ER membrane-lipid particle | triglyceride (1-16:0, 2-16:1, 3-18:0) [endoplasmic reticulum membrane] => triglyceride (1-16:0, 2-16:1, 3-18:0) [lipid particle] | several | - | - | -
r_3687_REV: TAG (1-16:0, 2-16:1, 3-18:0) transport, ER membrane-lipid particle (reversible) | triglyceride (1-16:0, 2-16:1, 3-18:0) [lipid particle] => triglyceride (1-16:0, 2-16:1, 3-18:0) [endoplasmic reticulum membrane] | several | - | - | -
r_3688: TAG (1-16:0, 2-16:1, 3-18:1) transport, ER membrane-lipid particle | triglyceride (1-16:0, 2-16:1, 3-18:1) [endoplasmic reticulum membrane] => triglyceride (1-16:0, 2-16:1, 3-18:1) [lipid particle] | several | - | - | -
r_3688_REV: TAG (1-16:0, 2-16:1, 3-18:1) transport, ER membrane-lipid particle (reversible) | triglyceride (1-16:0, 2-16:1, 3-18:1) [lipid particle] => triglyceride (1-16:0, 2-16:1, 3-18:1) [endoplasmic reticulum membrane] | several | - | - | -
r_3689: TAG (1-16:1, 2-16:1, 3-16:0) transport, ER membrane-lipid particle | triglyceride (1-16:1, 2-16:1, 3-16:0) [endoplasmic reticulum membrane] => triglyceride (1-16:1, 2-16:1, 3-16:0) [lipid particle] | several | - | - | -
r_3689_REV: TAG (1-16:1, 2-16:1, 3-16:0) transport, ER membrane-lipid particle (reversible) | triglyceride (1-16:1, 2-16:1, 3-16:0) [lipid particle] => triglyceride (1-16:1, 2-16:1, 3-16:0) [endoplasmic reticulum membrane] | several | - | - | -
r_3690: TAG (1-16:1, 2-16:1, 3-16:1) transport, ER membrane-lipid particle | triglyceride (1-16:1, 2-16:1, 3-16:1) [endoplasmic reticulum membrane] => triglyceride (1-16:1, 2-16:1, 3-16:1) [lipid particle] | several | - | - | -
r_3690_REV: TAG (1-16:1, 2-16:1, 3-16:1) transport, ER membrane-lipid particle (reversible) | triglyceride (1-16:1, 2-16:1, 3-16:1) [lipid particle] => triglyceride (1-16:1, 2-16:1, 3-16:1) [endoplasmic reticulum membrane] | several | - | - | -
r_3691: TAG (1-16:1, 2-16:1, 3-18:0) transport, ER membrane-lipid particle | triglyceride (1-16:1, 2-16:1, 3-18:0) [endoplasmic reticulum membrane] => triglyceride (1-16:1, 2-16:1, 3-18:0) [lipid particle] | several | - | - | -
r_3691_REV: TAG (1-16:1, 2-16:1, 3-18:0) transport, ER membrane-lipid particle (reversible) | triglyceride (1-16:1, 2-16:1, 3-18:0) [lipid particle] => triglyceride (1-16:1, 2-16:1, 3-18:0) [endoplasmic reticulum membrane] | several | - | - | -
r_3692: TAG (1-16:1, 2-16:1, 3-18:1) transport, ER membrane-lipid particle | triglyceride (1-16:1, 2-16:1, 3-18:1) [endoplasmic reticulum membrane] => triglyceride (1-16:1, 2-16:1, 3-18:1) [lipid particle] | several | - | - | -
r_3692_REV: TAG (1-16:1, 2-16:1, 3-18:1) transport, ER membrane-lipid particle (reversible) | triglyceride (1-16:1, 2-16:1, 3-18:1) [lipid particle] => triglyceride (1-16:1, 2-16:1, 3-18:1) [endoplasmic reticulum membrane] | several | - | - | -
r_3693: TAG (1-18:0, 2-16:1, 3-16:0) transport, ER membrane-lipid particle | triglyceride (1-18:0, 2-16:1, 3-16:0) [endoplasmic reticulum membrane] => triglyceride (1-18:0, 2-16:1, 3-16:0) [lipid particle] | several | - | - | -
r_3693_REV: TAG (1-18:0, 2-16:1, 3-16:0) transport, ER membrane-lipid particle (reversible) | triglyceride (1-18:0, 2-16:1, 3-16:0) [lipid particle] => triglyceride (1-18:0, 2-16:1, 3-16:0) [endoplasmic reticulum membrane] | several | - | - | -
r_3694: TAG (1-18:0, 2-16:1, 3-16:1) transport, ER membrane-lipid particle | triglyceride (1-18:0, 2-16:1, 3-16:1) [endoplasmic reticulum membrane] => triglyceride (1-18:0, 2-16:1, 3-16:1) [lipid particle] | several | - | - | -
r_3694_REV: TAG (1-18:0, 2-16:1, 3-16:1) transport, ER membrane-lipid particle (reversible) | triglyceride (1-18:0, 2-16:1, 3-16:1) [lipid particle] => triglyceride (1-18:0, 2-16:1, 3-16:1) [endoplasmic reticulum membrane] | several | - | - | -
r_3695: TAG (1-18:0, 2-16:1, 3-18:0) transport, ER membrane-lipid particle | triglyceride (1-18:0, 2-16:1, 3-18:0) [endoplasmic reticulum membrane] => triglyceride (1-18:0, 2-16:1, 3-18:0) [lipid particle] | several | - | - | -
r_3695_REV: TAG (1-18:0, 2-16:1, 3-18:0) transport, ER membrane-lipid particle (reversible) | triglyceride (1-18:0, 2-16:1, 3-18:0) [lipid particle] => triglyceride (1-18:0, 2-16:1, 3-18:0) [endoplasmic reticulum membrane] | several | - | - | -
r_3696: TAG (1-18:0, 2-16:1, 3-18:1) transport, ER membrane-lipid particle | triglyceride (1-18:0, 2-16:1, 3-18:1) [endoplasmic reticulum membrane] => triglyceride (1-18:0, 2-16:1, 3-18:1) [lipid particle] | several | - | - | -
r_3696_REV: TAG (1-18:0, 2-16:1, 3-18:1) transport, ER membrane-lipid particle (reversible) | triglyceride (1-18:0, 2-16:1, 3-18:1) [lipid particle] => triglyceride (1-18:0, 2-16:1, 3-18:1) [endoplasmic reticulum membrane] | several | - | - | -
r_3697: TAG (1-18:1, 2-16:1, 3-16:0) transport, ER membrane-lipid particle | triglyceride (1-18:1, 2-16:1, 3-16:0) [endoplasmic reticulum membrane] => triglyceride (1-18:1, 2-16:1, 3-16:0) [lipid particle] | several | - | - | -
r_3697_REV: TAG (1-18:1, 2-16:1, 3-16:0) transport, ER membrane-lipid particle (reversible) | triglyceride (1-18:1, 2-16:1, 3-16:0) [lipid particle] => triglyceride (1-18:1, 2-16:1, 3-16:0) [endoplasmic reticulum membrane] | several | - | - | -
r_3698: TAG (1-18:1, 2-16:1, 3-16:1) transport, ER membrane-lipid particle | triglyceride (1-18:1, 2-16:1, 3-16:1) [endoplasmic reticulum membrane] => triglyceride (1-18:1, 2-16:1, 3-16:1) [lipid particle] | several | - | - | -
r_3698_REV: TAG (1-18:1, 2-16:1, 3-16:1) transport, ER membrane-lipid particle (reversible) | triglyceride (1-18:1, 2-16:1, 3-16:1) [lipid particle] => triglyceride (1-18:1, 2-16:1, 3-16:1) [endoplasmic reticulum membrane] | several | - | - | -
r_3699: TAG (1-18:1, 2-16:1, 3-18:0) transport, ER membrane-lipid particle | triglyceride (1-18:1, 2-16:1, 3-18:0) [endoplasmic reticulum membrane] => triglyceride (1-18:1, 2-16:1, 3-18:0) [lipid particle] | several | - | - | -
r_3699_REV: TAG (1-18:1, 2-16:1, 3-18:0) transport, ER membrane-lipid particle (reversible) | triglyceride (1-18:1, 2-16:1, 3-18:0) [lipid particle] => triglyceride (1-18:1, 2-16:1, 3-18:0) [endoplasmic reticulum membrane] | several | - | - | -
r_3700: TAG (1-18:1, 2-16:1, 3-18:1) transport, ER membrane-lipid particle | triglyceride (1-18:1, 2-16:1, 3-18:1) [endoplasmic reticulum membrane] => triglyceride (1-18:1, 2-16:1, 3-18:1) [lipid particle] | several | - | - | -
r_3700_REV: TAG (1-18:1, 2-16:1, 3-18:1) transport, ER membrane-lipid particle (reversible) | triglyceride (1-18:1, 2-16:1, 3-18:1) [lipid particle] => triglyceride (1-18:1, 2-16:1, 3-18:1) [endoplasmic reticulum membrane] | several | - | - | -
r_3701: TAG (1-16:0, 2-18:1, 3-16:0) transport, ER membrane-lipid particle | triglyceride (1-16:0, 2-18:1, 3-16:0) [endoplasmic reticulum membrane] => triglyceride (1-16:0, 2-18:1, 3-16:0) [lipid particle] | several | - | - | -
r_3701_REV: TAG (1-16:0, 2-18:1, 3-16:0) transport, ER membrane-lipid particle (reversible) | triglyceride (1-16:0, 2-18:1, 3-16:0) [lipid particle] => triglyceride (1-16:0, 2-18:1, 3-16:0) [endoplasmic reticulum membrane] | several | - | - | -
r_3702: TAG (1-16:0, 2-18:1, 3-16:1) transport, ER membrane-lipid particle | triglyceride (1-16:0, 2-18:1, 3-16:1) [endoplasmic reticulum membrane] => triglyceride (1-16:0, 2-18:1, 3-16:1) [lipid particle] | several | - | - | -
r_3702_REV: TAG (1-16:0, 2-18:1, 3-16:1) transport, ER membrane-lipid particle (reversible) | triglyceride (1-16:0, 2-18:1, 3-16:1) [lipid particle] => triglyceride (1-16:0, 2-18:1, 3-16:1) [endoplasmic reticulum membrane] | several | - | - | -
r_3703: TAG (1-16:0, 2-18:1, 3-18:0) transport, ER membrane-lipid particle | triglyceride (1-16:0, 2-18:1, 3-18:0) [endoplasmic reticulum membrane] => triglyceride (1-16:0, 2-18:1, 3-18:0) [lipid particle] | several | - | - | -
r_3703_REV: TAG (1-16:0, 2-18:1, 3-18:0) transport, ER membrane-lipid particle (reversible) | triglyceride (1-16:0, 2-18:1, 3-18:0) [lipid particle] => triglyceride (1-16:0, 2-18:1, 3-18:0) [endoplasmic reticulum membrane] | several | - | - | -
r_3704: TAG (1-16:0, 2-18:1, 3-18:1) transport, ER membrane-lipid particle | triglyceride (1-16:0, 2-18:1, 3-18:1) [endoplasmic reticulum membrane] => triglyceride (1-16:0, 2-18:1, 3-18:1) [lipid particle] | several | - | - | -
r_3704_REV: TAG (1-16:0, 2-18:1, 3-18:1) transport, ER membrane-lipid particle (reversible) | triglyceride (1-16:0, 2-18:1, 3-18:1) [lipid particle] => triglyceride (1-16:0, 2-18:1, 3-18:1) [endoplasmic reticulum membrane] | several | - | - | -
r_3705: TAG (1-16:1, 2-18:1, 3-16:0) transport, ER membrane-lipid particle | triglyceride (1-16:1, 2-18:1, 3-16:0) [endoplasmic reticulum membrane] => triglyceride (1-16:1, 2-18:1, 3-16:0) [lipid particle] | several | - | - | -
r_3705_REV: TAG (1-16:1, 2-18:1, 3-16:0) transport, ER membrane-lipid particle (reversible) | triglyceride (1-16:1, 2-18:1, 3-16:0) [lipid particle] => triglyceride (1-16:1, 2-18:1, 3-16:0) [endoplasmic reticulum membrane] | several | - | - | -
r_3706: TAG (1-16:1, 2-18:1, 3-16:1) transport, ER membrane-lipid particle | triglyceride (1-16:1, 2-18:1, 3-16:1) [endoplasmic reticulum membrane] => triglyceride (1-16:1, 2-18:1, 3-16:1) [lipid particle] | several | - | - | -
r_3706_REV: TAG (1-16:1, 2-18:1, 3-16:1) transport, ER membrane-lipid particle (reversible) | triglyceride (1-16:1, 2-18:1, 3-16:1) [lipid particle] => triglyceride (1-16:1, 2-18:1, 3-16:1) [endoplasmic reticulum membrane] | several | - | - | -
r_3707: TAG (1-16:1, 2-18:1, 3-18:0) transport, ER membrane-lipid particle | triglyceride (1-16:1, 2-18:1, 3-18:0) [endoplasmic reticulum membrane] => triglyceride (1-16:1, 2-18:1, 3-18:0) [lipid particle] | several | - | - | -
r_3707_REV: TAG (1-16:1, 2-18:1, 3-18:0) transport, ER membrane-lipid particle (reversible) | triglyceride (1-16:1, 2-18:1, 3-18:0) [lipid particle] => triglyceride (1-16:1, 2-18:1, 3-18:0) [endoplasmic reticulum membrane] | several | - | - | -
r_3708: TAG (1-16:1, 2-18:1, 3-18:1) transport, ER membrane-lipid particle | triglyceride (1-16:1, 2-18:1, 3-18:1) [endoplasmic reticulum membrane] => triglyceride (1-16:1, 2-18:1, 3-18:1) [lipid particle] | several | - | - | -
r_3708_REV: TAG (1-16:1, 2-18:1, 3-18:1) transport, ER membrane-lipid particle (reversible) | triglyceride (1-16:1, 2-18:1, 3-18:1) [lipid particle] => triglyceride (1-16:1, 2-18:1, 3-18:1) [endoplasmic reticulum membrane] | several | - | - | -
r_3709: TAG (1-18:0, 2-18:1, 3-16:0) transport, ER membrane-lipid particle | triglyceride (1-18:0, 2-18:1, 3-16:0) [endoplasmic reticulum membrane] => triglyceride (1-18:0, 2-18:1, 3-16:0) [lipid particle] | several | - | - | -
r_3709_REV: TAG (1-18:0, 2-18:1, 3-16:0) transport, ER membrane-lipid particle (reversible) | triglyceride (1-18:0, 2-18:1, 3-16:0) [lipid particle] => triglyceride (1-18:0, 2-18:1, 3-16:0) [endoplasmic reticulum membrane] | several | - | - | -
r_3710: TAG (1-18:0, 2-18:1, 3-16:1) transport, ER membrane-lipid particle | triglyceride (1-18:0, 2-18:1, 3-16:1) [endoplasmic reticulum membrane] => triglyceride (1-18:0, 2-18:1, 3-16:1) [lipid particle] | several | - | - | -
r_3710_REV: TAG (1-18:0, 2-18:1, 3-16:1) transport, ER membrane-lipid particle (reversible) | triglyceride (1-18:0, 2-18:1, 3-16:1) [lipid particle] => triglyceride (1-18:0, 2-18:1, 3-16:1) [endoplasmic reticulum membrane] | several | - | - | -
r_3711: TAG (1-18:0, 2-18:1, 3-18:0) transport, ER membrane-lipid particle | triglyceride (1-18:0, 2-18:1, 3-18:0) [endoplasmic reticulum membrane] => triglyceride (1-18:0, 2-18:1, 3-18:0) [lipid particle] | several | - | - | -
r_3711_REV: TAG (1-18:0, 2-18:1, 3-18:0) transport, ER membrane-lipid particle (reversible) | triglyceride (1-18:0, 2-18:1, 3-18:0) [lipid particle] => triglyceride (1-18:0, 2-18:1, 3-18:0) [endoplasmic reticulum membrane] | several | - | - | -
r_3712: TAG (1-18:0, 2-18:1, 3-18:1) transport, ER membrane-lipid particle | triglyceride (1-18:0, 2-18:1, 3-18:1) [endoplasmic reticulum membrane] => triglyceride (1-18:0, 2-18:1, 3-18:1) [lipid particle] | several | - | - | -
r_3712_REV: TAG (1-18:0, 2-18:1, 3-18:1) transport, ER membrane-lipid particle (reversible) | triglyceride (1-18:0, 2-18:1, 3-18:1) [lipid particle] => triglyceride (1-18:0, 2-18:1, 3-18:1) [endoplasmic reticulum membrane] | several | - | - | -
r_3713: TAG (1-18:1, 2-18:1, 3-16:0) transport, ER membrane-lipid particle | triglyceride (1-18:1, 2-18:1, 3-16:0) [endoplasmic reticulum membrane] => triglyceride (1-18:1, 2-18:1, 3-16:0) [lipid particle] | several | - | - | -
r_3713_REV: TAG (1-18:1, 2-18:1, 3-16:0) transport, ER membrane-lipid particle (reversible) | triglyceride (1-18:1, 2-18:1, 3-16:0) [lipid particle] => triglyceride (1-18:1, 2-18:1, 3-16:0) [endoplasmic reticulum membrane] | several | - | - | -
r_3714: TAG (1-18:1, 2-18:1, 3-16:1) transport, ER membrane-lipid particle | triglyceride (1-18:1, 2-18:1, 3-16:1) [endoplasmic reticulum membrane] => triglyceride (1-18:1, 2-18:1, 3-16:1) [lipid particle] | several | - | - | -
r_3714_REV: TAG (1-18:1, 2-18:1, 3-16:1) transport, ER membrane-lipid particle (reversible) | triglyceride (1-18:1, 2-18:1, 3-16:1) [lipid particle] => triglyceride (1-18:1, 2-18:1, 3-16:1) [endoplasmic reticulum membrane] | several | - | - | -
r_3715: TAG (1-18:1, 2-18:1, 3-18:0) transport, ER membrane-lipid particle | triglyceride (1-18:1, 2-18:1, 3-18:0) [endoplasmic reticulum membrane] => triglyceride (1-18:1, 2-18:1, 3-18:0) [lipid particle] | several | - | - | -
r_3715_REV: TAG (1-18:1, 2-18:1, 3-18:0) transport, ER membrane-lipid particle (reversible) | triglyceride (1-18:1, 2-18:1, 3-18:0) [lipid particle] => triglyceride (1-18:1, 2-18:1, 3-18:0) [endoplasmic reticulum membrane] | several | - | - | -
r_3716: TAG (1-18:1, 2-18:1, 3-18:1) transport, ER membrane-lipid particle | triglyceride (1-18:1, 2-18:1, 3-18:1) [endoplasmic reticulum membrane] => triglyceride (1-18:1, 2-18:1, 3-18:1) [lipid particle] | several | - | - | -
r_3716_REV: TAG (1-18:1, 2-18:1, 3-18:1) transport, ER membrane-lipid particle (reversible) | triglyceride (1-18:1, 2-18:1, 3-18:1) [lipid particle] => triglyceride (1-18:1, 2-18:1, 3-18:1) [endoplasmic reticulum membrane] | several | - | - | -
r_3721: ergosteryl palmitoleate transport, ER membrane-lipid particle | ergosteryl palmitoleate [endoplasmic reticulum membrane] => ergosteryl palmitoleate [lipid particle] | several | - | - | -
r_3721_REV: ergosteryl palmitoleate transport, ER membrane-lipid particle (reversible) | ergosteryl palmitoleate [lipid particle] => ergosteryl palmitoleate [endoplasmic reticulum membrane] | several | - | - | -
r_3722: ergosteryl oleate transport, ER membrane-lipid particle | ergosteryl oleate [endoplasmic reticulum membrane] => ergosteryl oleate [lipid particle] | several | - | - | -
r_3722_REV: ergosteryl oleate transport, ER membrane-lipid particle (reversible) | ergosteryl oleate [lipid particle] => ergosteryl oleate [endoplasmic reticulum membrane] | several | - | - | -
r_3723: episteryl palmitoleate transport, ER membrane-lipid particle | episteryl palmitoleate [endoplasmic reticulum membrane] => episteryl palmitoleate [lipid particle] | several | - | - | -
r_3723_REV: episteryl palmitoleate transport, ER membrane-lipid particle (reversible) | episteryl palmitoleate [lipid particle] => episteryl palmitoleate [endoplasmic reticulum membrane] | several | - | - | -
r_3724: episteryl oleate transport, ER membrane-lipid particle | episteryl oleate [endoplasmic reticulum membrane] => episteryl oleate [lipid particle] | several | - | - | -
r_3724_REV: episteryl oleate transport, ER membrane-lipid particle (reversible) | episteryl oleate [lipid particle] => episteryl oleate [endoplasmic reticulum membrane] | several | - | - | -
r_3725: fecosteryl palmitoleate transport, ER membrane-lipid particle | fecosteryl palmitoleate [endoplasmic reticulum membrane] => fecosteryl palmitoleate [lipid particle] | several | - | - | -